Pathway: Monobactam biosynthesis - Haloarcula sp. CBA1115
KEGG pathway hab00261
Organism: Haloarcula sp. CBA1115 (Prokaryotes > Archaea > Methanobacteriota > Haloarcula)
Derived from the reference map by orthology, which does not show that the pathway is active here.
Class: Metabolism > Biosynthesis of other secondary metabolites

[Reactions]
- L-Aspartate => 4-Phospho-L-aspartate. ATP + L-Aspartate <=> ADP + 4-Phospho-L-aspartate (R00480, EC 2.7.2.4). Catalysed by aspartate kinase: SG26_07730.
- Pyruvate + L-Aspartate 4-semialdehyde => (2S,4S)-4-Hydroxy-2,3,4,5-tetrahydrodipicolinate. L-Aspartate 4-semialdehyde + Pyruvate <=> (2S,4S)-4-Hydroxy-2,3,4,5-tetrahydrodipicolinate + H2O (R10147, EC 4.3.3.7). Catalysed by 4-hydroxy-tetrahydrodipicolinate synthase: SG26_12585, SG26_15925.
- (2S,4S)-4-Hydroxy-2,3,4,5-tetrahydrodipicolinate => 2,3,4,5-Tetrahydrodipicolinate. 2,3,4,5-Tetrahydrodipicolinate + NAD+ + H2O <=> (2S,4S)-4-Hydroxy-2,3,4,5-tetrahydrodipicolinate + NADH + H+ (R04198, EC 1.17.1.8). Catalysed by 4-hydroxy-tetrahydrodipicolinate reductase: SG26_12580.
- (2S,4S)-4-Hydroxy-2,3,4,5-tetrahydrodipicolinate => 2,3,4,5-Tetrahydrodipicolinate. 2,3,4,5-Tetrahydrodipicolinate + NADP+ + H2O <=> (2S,4S)-4-Hydroxy-2,3,4,5-tetrahydrodipicolinate + NADPH + H+ (R04199, EC 1.17.1.8). Catalysed by 4-hydroxy-tetrahydrodipicolinate reductase: SG26_12580.

[Other genes on the map]
- SG26_13280: aspartate-semialdehyde dehydrogenase [K00133; EC 1.2.1.11]
